Retinol metabolism in Staphylococcus aureus (strain JH9)
Subsystem of Path2Models BMID000000141412, a genome-scale metabolic model of Staphylococcus aureus (strain JH9). It holds 2 reactions and 1 gene.
The model assigns no subsystems; reactions are grouped by the KEGG pathway of their KEGG reaction, so a group may be only a fragment of its pathway. Arrows are two-way because the pipeline did not curate directions.

1. retinol:NAD+ oxidoreductase, EC 1.1.1.1, 1.1.1.105
   H(+) + NADH(2-) + retinal ⇌ all-trans-retinol + NAD(+)  (intracellular)
   Genes: SaurJH9_0628

2. retinol: NADP+ oxidoreductase, EC 1.1.1.-, 1.1.1.105, 1.1.1.300
   H(+) + retinal + NADPH ⇌ all-trans-retinol + NADP(+)  (intracellular)
   Genes: SaurJH9_0628